Pentose phosphate pathway in Helicobacter pylori HUP-B14
Subsystem of 1163743.3 (emmamglass/PATHGENN), a genome-scale metabolic model of Helicobacter pylori HUP-B14. It holds 14 reactions and 15 genes.
The model file names no subsystems; reactions are grouped by the subsystem or pathway that their identifiers have in BiGG, VMH, KEGG or MetaCyc, so a group may be only a fragment of its pathway.
The model names genes by KEGG entries, such as hcn:HPB14_06070. These are probably homologs, not this organism's own genes.

reaction | equation | compartment | EC | gene rule | PMID
rxn34262_c: Phosphoglucomutase | Ribose 1-phosphate <=> alpha-D-Ribose 5-phosphate | cytosol | 5.4.2.2, 5.4.2.7 | hcn:HPB14_06070 or stur:STURON_00823 or hcn:HPB14_05580 | -
rxn34273_c: Transketolase | alpha-D-Ribose 5-phosphate + D-Xylulose5-phosphate <=> Glyceraldehyde3-phosphate + Sedoheptulose7-phosphate | cytosol | 2.2.1.1 | hcn:HPB14_01740 | -
rxn27536_c: D-Fructose 6-phosphate:D-glyceraldehyde-3-phosphate glycolaldehyde transferase | D-Xylulose5-phosphate + D-Erythrose4-phosphate <=> 6-O-phosphonato-beta-D-fructofuranose + Glyceraldehyde3-phosphate | cytosol | 2.2.1.1 | hcn:HPB14_01740 | -
rxn33318_c: Transaldolase | Glyceraldehyde3-phosphate + Sedoheptulose7-phosphate <=> D-fructose-6-phosphate + D-Erythrose4-phosphate | cytosol | 2.2.1.2 | hcn:HPB14_07195 | -
rxn03884_c: 2-Dehydro-3-Deoxy-D-Gluconate-6-Phosphate D-Glyceraldehyde-3-Phosphate-Lyase | 2-Keto-3-deoxy-6-phosphogluconate <=> Pyruvate + Glyceraldehyde3-phosphate | cytosol | 4.1.2.-, 4.1.2.14 | hcn:HPB14_05135 | -
rxn00784_c: 2-Deoxy-D-Ribose-5-Phosphate Acetaldehyde-Lyase (D-Glyceraldehyde-3-Phosphate-Forming) | deoxyribose-5-phosphate <=> Acetaldehyde + Glyceraldehyde3-phosphate | cytosol | 4.1.2.4 | tid:Thein_0176 | -
rxn38115_c: 6-phosphoglucose dehydrogenase | NADP + beta-D-Glucose 6-phosphate <=> 6-phospho-D-glucono-1-5-lactone + NADPH + H+ | cytosol | 1.1.1.49 | hcn:HPB14_05145 | -
rxn19018_c: 6-Phosphogluconolactonase | H2O + 6-phospho-D-glucono-1-5-lactone <=> H+ + 6-Phospho-D-gluconate | cytosol | 3.1.1.31 | hcn:HPB14_05150 | -
rxn38009_c: Phosphogluconate Dehydrogenase (Decarboxylating) | 6-Phospho-D-gluconate + NADP <=> D-Ribulose5-phosphate + NADPH + CO2 | cytosol | 1.1.1.351, 1.1.1.44 | snu:SPNA45_01674 | -
rxn28146_c: Erythrose-4-Phosphate Epimerase | D-Ribulose5-phosphate <=> D-Xylulose5-phosphate | cytosol | 5.1.3.1 | hcn:HPB14_07465 | -
rxn38284_c: 5-phosphoribose isomerase | ribose-5-phosphate <=> D-Ribulose5-phosphate | cytosol | 5.3.1.6 | hcn:HPB14_03820 or pcay:FRD00_24375 | -
rxn15296_c: 6-Phospho-D-gluconate hydro-lyase(2-dehydro-3-deoxy-6-phospho-D-gluconate-forming) | 6-Phospho-D-gluconate => 2-Dehydro-3-deoxy-D-galactonate 6-phosphate + H2O | cytosol | 4.2.1.12 | hcn:HPB14_05140 | -
rxn38273_c: 5-phosphoribose pyrophosphorylase | ATP + ribose-5-phosphate <=> AMP + H+ + PRPP | cytosol | 2.7.6.1 | hps:HPSH_03125 | -
rxn01986_c: 2-Deoxy-D-ribose 1-phosphate 1,5-phosphomutase | deoxyribose-1-phosphate <=> deoxyribose-5-phosphate | cytosol | 5.4.2.7 | hcn:HPB14_05580 | -